One subsystem of SRR9220605.asm1 (Gibbons-Lab/2021_microbiome_course_data), a genome-scale metabolic model of an organism or community that the file does not name: 20 reactions and 40 genes.
The model file names no subsystems; reactions are grouped by the subsystem or pathway that their identifiers have in BiGG, VMH, KEGG or MetaCyc, so a group may be only a fragment of its pathway.

1. AADb
   Acetate + ATP <-> Acetyl-adenylate + Diphosphate  (cytosol)
   Genes: k141_110_7

2. AADa
   Acetyl-adenylate + CoA <-> Acetyl-CoA + AMP  (cytosol)
   Genes: k141_110_7

3. Acetaldehyde dehydrogenase (acetylating), EC 1.2.1.10
   Acetaldehyde + CoA + NAD+ <-> Acetyl-CoA + H+ + NADH  (cytosol)
   Genes: k141_216_17 or k141_259_43
   Rhea 23288, 23289; KEGG R00228; MetaNetX MNXR95210

4. Phosphotransacetylase, EC 2.3.1.8
   Acetyl-CoA + Phosphate <-> Acetyl phosphate + CoA  (cytosol)
   Genes: k141_53_160 or k141_53_19
   Rhea 19521, 19522; KEGG R00230; MetaNetX MNXR103319

5. Acetate kinase, EC 2.7.2.1, 2.7.2.15
   Acetate + ATP <-> Acetyl phosphate + ADP  (cytosol)
   Genes: k141_132_293 or k141_260_25 or k141_53_161
   Rhea 11352, 11353; KEGG R00315; MetaNetX MNXR95269

6. 2-alpha-Hydroxyethylthiamine diphosphate lipoamide
   Hydroxy ethyl Thiamin diphosphate + Lipoamide <-> S-Acetyldihydrolipoamide + Thiamine diphosphate  (cytosol)
   Genes: k141_53_159 or k141_63_85

7. Acetyl-CoA synthetase, EC 6.2.1.1
   Acetate + ATP + CoA -> Acetyl-CoA + AMP + Diphosphate  (cytosol)
   Genes: k141_110_7 or k141_330_105
   Rhea 23176, 23177; KEGG R00235; MetaNetX MNXR95413

8. Alcohol dehydrogenase (L-lactaldehyde), EC 1.1.1.21, 1.1.1.6, 1.1.1.78
   L-Lactaldehyde + NAD+ <-> H+ + Methylglyoxal + NADH  (cytosol)
   Genes: k141_132_218 or k141_371_37 or k141_393_228
   KEGG R02531, R10715; MetaNetX MNXR95715

9. Aldose reductase (acetol)
   Acetol cytosol + H+ + NADPH -> (S)-Propane-1,2-diol + NADP+  (cytosol)
   Genes: k141_216_16 or k141_259_43 or k141_325_1 or k141_371_37
   MetaNetX MNXR95789

10. (S)-Malate:(acceptor) oxidoreductase, EC 1.1.5.4
   FAD + L-Malate -> FADH2 + Oxaloacetate  (cytosol)
   Genes: k141_53_219
   Rhea 31291, 31292; KEGG R01257; MetaNetX MNXR97508

11. Oxaloacetate decarboxylase, EC 1.1.1.38, 1.1.1.40, 4.1.1.3
   H+ + Oxaloacetate -> CO2 + Pyruvate  (cytosol)
   Genes: k141_132_291 or k141_53_19
   Rhea 15641, 15642; KEGG R00217; MetaNetX MNXR102097

12. D-lactate dehydrogenase, EC 1.1.1.28
   D-Lactate + NAD+ <-> H+ + NADH + Pyruvate  (cytosol)
   Genes: k141_152_2 or k141_390_152 or k141_53_329
   Rhea 16369, 16370; KEGG R00704; MetaNetX MNXR101037

13. Pyruvate formate lyase, EC 2.3.1.54
   CoA + Pyruvate -> Acetyl-CoA + Formate  (cytosol)
   Genes: k141_324_219 or k141_330_100 or k141_371_48 or k141_388_82 or (k141_260_24 and k141_388_83) or (k141_324_218 and k141_324_219) or (k141_324_218 and k141_371_48) or (k141_330_100 and k141_388_83) or (k141_371_48 and k141_371_49) or (k141_388_82 and k141_388_83) or (k141_330_100 and k141_388_82 and k141_388_83)
   Rhea 11844, 11845; KEGG R00212; MetaNetX MNXR102514

14. Pyruvate flavodoxin oxidoreductase, EC 1.2.7.-, 1.2.7.1
   CoA + Flavodoxin (oxidized) - obsolete + H+ + Pyruvate -> Acetyl-CoA + CO2 + Flavodoxin (reduced) - obsolete  (cytosol)
   Genes: (k141_132_20 and k141_390_5) or (k141_132_20 and k141_93_228)
   KEGG R10866; MetaNetX MNXR102515

15. Pyruvate decarboxylase, EC 4.1.1.1
   H+ + Pyruvate -> Acetaldehyde + CO2  (cytosol)
   Genes: k141_53_51
   Rhea 45484, 45485; KEGG R00224; MetaNetX MNXR103379

16. Alcohol dehydrogenase  reverse rxn  acetaldehyde   ethanol, EC 1.1.1.1, 1.1.1.71
   Acetaldehyde + H+ + NADH <-> Ethanol + NAD+  (cytosol)
   Genes: k141_132_218 or k141_132_88 or k141_191_57 or k141_254_19 or k141_260_115 or k141_260_154
   Rhea 25290, 25291; KEGG R00754; MetaNetX MNXR95725

17. Alcohol dehydrogenase (ethanol), EC 1.1.1.1, 1.1.1.71
   Ethanol + NAD+ <-> Acetaldehyde + H+ + NADH  (cytosol)
   Genes: k141_132_218 or k141_132_88 or k141_191_57 or k141_259_43 or k141_393_228
   Rhea 25290, 25291; KEGG R00754; MetaNetX MNXR95725

18. D-Lactaldehyde NAD+ oxidoreductase (glutathione-formylating)
   Reduced glutathione + D-Lactaldehyde + NAD+ <-> H+ + (R)-S-Lactoylglutathione + NADH  (cytosol)
   Genes: k141_132_218
   KEGG R03082; MetaNetX MNXR101009

19. L LACD
   2 Ferricytochrome c C42H52FeN8O6S2 + L-Lactate -> 2 Ferrocytochrome c C42H53FeN8O6S2 + Pyruvate  (cytosol)
   Genes: k141_80_13
   MetaNetX MNXR101095

20. Sodium transport out via ABC system, EC 3.6.3.15, 3.6.3.7
   ATP [cytosol] + H2O [cytosol] + Sodium [cytosol] -> ADP [cytosol] + H+ [cytosol] + Sodium [extracellular space] + Phosphate [cytosol]
   Genes: k141_371_8
   Rhea 14633, 14634; MetaNetX MNXR101802

Subsystem: Pyruvate metabolism